metaCycRxns (SysBioChalmers/RAVEN): neomycin biosynthesis
Organism: an organism or community that the file does not name
5 reactions.

reaction | equation | compartment | EC | gene rule | PMID
RXN-13205: R08904 | Neomycin C => Neomycin B | several | - | - | -
RXN-13176: UDP_N_acetyl_D_glucosamine_ribostamycin_N_acetyl_D_glucosaminyltransferase | Vistamycin + UDP-N-acetylglucosamine => 2'''-N-Acetyl-6'''-deamino-6'''-hydroxyneomycin C + H+ + UDP | several | 2.4.1.285 | - | -
RXN-13177: 2'''-N-acetyl-6'''-deamino-6'''-hydroxyneomycin C acetylhydrolase | 2'''-N-Acetyl-6'''-deamino-6'''-hydroxyneomycin C + H2O => Acetate + 6'''-Deamino-6'''-hydroxyneomycin C | several | 3.5.1.113 | - | -
RXN-13174: 6'''-deamino-6'''-hydroxyneomycin C:oxygen oxidoreductase | 6'''-Deamino-6'''-hydroxyneomycin C + O2 => 6'''-Deamino-6'''-dehydro-6'''-oxoneomycin C + H2O2 | several | 1.1.3.44 | - | -
RXN-13175: 2-oxoglutarate:neomycin-C aminotransferase | 2-Oxoglutarate + Neomycin C <=> 6'''-Deamino-6'''-dehydro-6'''-oxoneomycin C + L-Glutamate | several | 2.6.1.95 | - | -